# Benzoate degradation - Rhodopseudomonas palustris TIE-1
KEGG pathway rpt00362
Organism: Rhodopseudomonas palustris TIE-1 (Prokaryotes > Bacteria > Alphaproteobacteria > Rhodopseudomonas)
Projected from a reference pathway through KEGG orthologs, so not all of it need apply to this organism.
Class: Metabolism > Xenobiotics biodegradation and metabolism

Reactions:
- Benzoyl-CoA => Cyclohexa-1,5-diene-1-carbonyl-CoA. Benzoyl-CoA + Reduced ferredoxin + 2 ATP + 2 H2O <=> Cyclohexa-1,5-diene-1-carbonyl-CoA + Oxidized ferredoxin + 2 Orthophosphate + 2 ADP (R02451, EC 1.3.7.8). Catalysed by benzoyl-CoA reductase subunit C: Rpal_0724.
- Cyclohexane-1-carboxylate => trans-4-Hydroxycyclohexanecarboxylate. Cyclohexane-1-carboxylate + 2 Reduced ferredoxin + Oxygen + 2 H+ <=> trans-4-Hydroxycyclohexanecarboxylate + 2 Oxidized ferredoxin + H2O (R13327, EC 1.14.15.40). Catalysed by 3-phenylpropionate/trans-cinnamate dioxygenase ferredoxin reductase component: Rpal_4303; ferredoxin, 2Fe-2S: Rpal_2078, Rpal_4477.
- 2-Hydroxymuconate <=> gamma-Oxalocrotonate (R03966, EC 5.3.2.6). Catalysed by 4-oxalocrotonate tautomerase: Rpal_1368, Rpal_3581, Rpal_4629.
- Benzene-1,2,4-triol => 3-Hydroxy-cis,cis-muconate. Benzene-1,2,4-triol + Oxygen <=> 3-Hydroxy-cis,cis-muconate (R04061, EC 1.13.11.37). Catalysed by hydroxyquinol 1,2-dioxygenase: Rpal_2441.
- 2-Maleylacetate => 3-Oxoadipate. 3-Oxoadipate + NAD+ <=> 2-Maleylacetate + NADH + H+ (R02988, EC 1.3.1.32). Catalysed by maleylacetate reductase: Rpal_5309.
- 3-Oxoadipyl-CoA => Succinyl-CoA + Acetyl-CoA. Succinyl-CoA + Acetyl-CoA <=> CoA + 3-Oxoadipyl-CoA (R00829, EC 2.3.1.16, 2.3.1.174). Catalysed by acetyl-CoA acyltransferase: Rpal_1903, Rpal_4236; 3-oxoadipyl-CoA thiolase: Rpal_0514.
- 2-Maleylacetate => 3-Oxoadipate. 3-Oxoadipate + NADP+ <=> 2-Maleylacetate + NADPH + H+ (R02989, EC 1.3.1.32). Catalysed by maleylacetate reductase: Rpal_5309.
- 2-Carboxy-2,5-dihydro-5-oxofuran-2-acetate <=> 2-Oxo-2,3-dihydrofuran-5-acetate. 2-Carboxy-2,5-dihydro-5-oxofuran-2-acetate <=> 2-Oxo-2,3-dihydrofuran-5-acetate + CO2 (R03470, EC 4.1.1.44). Catalysed by 4-carboxymuconolactone decarboxylase: Rpal_1515, Rpal_5222, Rpal_5286.
- 3,4-Dihydroxybenzoate => 4-Carboxy-2-hydroxymuconate semialdehyde. 3,4-Dihydroxybenzoate + Oxygen <=> 4-Carboxy-2-hydroxymuconate semialdehyde (R01632, EC 1.13.11.8). Catalysed by protocatechuate 4,5-dioxygenase, alpha chain: Rpal_1198, Rpal_5182; protocatechuate 4,5-dioxygenase, beta chain: Rpal_1199, Rpal_5183.
- Parapyruvate => Pyruvate. Parapyruvate <=> 2 Pyruvate (R00008, EC 4.1.3.17). Catalysed by 4-hydroxy-4-methyl-2-oxoglutarate aldolase: Rpal_5179.
- 4-Hydroxybenzoate <=> 3,4-Dihydroxybenzoate. 4-Hydroxybenzoate + Oxygen + NADPH + H+ <=> 3,4-Dihydroxybenzoate + NADP+ + H2O (R01298, EC 1.14.13.2). Catalysed by p-hydroxybenzoate 3-monooxygenase: Rpal_1983.
- 4-Hydroxybenzoate => 4-Hydroxybenzoyl-CoA. ATP + 4-Hydroxybenzoate + CoA <=> AMP + Diphosphate + 4-Hydroxybenzoyl-CoA (R01300, EC 6.2.1.27). Catalysed by 4-hydroxybenzoate-CoA ligase: Rpal_0736.
- 4-Hydroxybenzoyl-CoA => 4-Hydroxybenzoate. 4-Hydroxybenzoyl-CoA + H2O <=> 4-Hydroxybenzoate + CoA (R01301, EC 3.1.2.23). Catalysed by 4-hydroxybenzoyl-CoA thioesterase: Rpal_1990.
- 4-Hydroxybenzoyl-CoA => Benzoyl-CoA. 4-Hydroxybenzoyl-CoA + Reduced ferredoxin <=> Benzoyl-CoA + Oxidized ferredoxin + H2O (R05316, EC 1.1.7.1). Catalysed by 4-hydroxybenzoyl-CoA reductase subunit gamma: Rpal_0737; 4-hydroxybenzoyl-CoA reductase subunit alpha: Rpal_0738; 4-hydroxybenzoyl-CoA reductase subunit beta: Rpal_0739.
- 3-Oxopimeloyl-CoA => Glutaryl-CoA. 3-Oxopimeloyl-CoA + CoA <=> Glutaryl-CoA + Acetyl-CoA (R05586, EC 2.3.1.16). Catalysed by acetyl-CoA acyltransferase: Rpal_1903, Rpal_4236.
- Acetoacetyl-CoA => Acetyl-CoA. 2 Acetyl-CoA <=> CoA + Acetoacetyl-CoA (R00238, EC 2.3.1.16, 2.3.1.9). Catalysed by acetyl-CoA C-acetyltransferase: Rpal_1903, Rpal_4236.
- 4-Methoxybenzoate => 4-Hydroxybenzoate. 4-Methoxybenzoate + Reduced acceptor + Oxygen <=> 4-Hydroxybenzoate + Formaldehyde + Acceptor + H2O (R01306, EC 1.14.99.15). Catalysed by 4-methoxybenzoate monooxygenase (O-demethylating): Rpal_2077.
- Benzoate => Benzoyl-CoA. ATP + Benzoate + CoA <=> AMP + Diphosphate + Benzoyl-CoA (R01422, EC 6.2.1.25). Catalysed by 4-hydroxybenzoate-CoA ligase: Rpal_0736; benzoate-CoA ligase: Rpal_0728.
- 2-Hydroxy-2-hydropyrone-4,6-dicarboxylate => 2-Pyrone-4,6-dicarboxylate. 2-Hydroxy-2-hydropyrone-4,6-dicarboxylate + NAD+ <=> 2-Pyrone-4,6-dicarboxylate + NADH + H+ (R04278, EC 1.1.1.312). Catalysed by 2-hydroxy-4-carboxymuconate semialdehyde hemiacetal dehydrogenase: Rpal_5184.
- 2-Pyrone-4,6-dicarboxylate => (1E)-4-Oxobut-1-ene-1,2,4-tricarboxylate. 2-Pyrone-4,6-dicarboxylate + H2O <=> (1E)-4-Oxobut-1-ene-1,2,4-tricarboxylate (R04277, EC 3.1.1.57). Catalysed by 2-pyrone-4,6-dicarboxylate lactonase: Rpal_5181.
- (1E)-4-Oxobut-1-ene-1,2,4-tricarboxylate => 4-Carboxy-4-hydroxy-2-oxoadipate. 4-Carboxy-4-hydroxy-2-oxoadipate <=> (1E)-4-Oxobut-1-ene-1,2,4-tricarboxylate + H2O (R04478, EC 4.2.1.83). Catalysed by 4-oxalmesaconate hydratase: Rpal_5178.
- 4-Carboxy-4-hydroxy-2-oxoadipate <=> Oxaloacetate + Pyruvate (R00350, EC 4.1.3.17). Catalysed by 4-hydroxy-4-methyl-2-oxoglutarate aldolase: Rpal_5179.
- (1E)-4-Oxobut-1-ene-1,2,4-tricarboxylate <=> (1E,3E)-4-Hydroxybuta-1,3-diene-1,2,4-tricarboxylate (R07839, EC 5.3.2.8). Catalysed by 4-oxalomesaconate tautomerase: Rpal_5177.
- 2-Hydroxy-2-hydropyrone-4,6-dicarboxylate => 2-Pyrone-4,6-dicarboxylate. 2-Hydroxy-2-hydropyrone-4,6-dicarboxylate + NADP+ <=> 2-Pyrone-4,6-dicarboxylate + NADPH + H+ (R04279, EC 1.1.1.312). Catalysed by 2-hydroxy-4-carboxymuconate semialdehyde hemiacetal dehydrogenase: Rpal_5184.

Modules complete in this genome:
- Benzoate degradation, cyclohexanecarboxylic acid =>pimeloyl-CoA (M00540)
